One subsystem of SRR22360827_bin.14 (ParkinsonLab/Chicken_microbiome), a genome-scale metabolic model of an organism or community that the file does not name: 5 reactions and 1 gene.
The model file names no subsystems; reactions are grouped by the subsystem or pathway that their identifiers have in BiGG, VMH, KEGG or MetaCyc, so a group may be only a fragment of its pathway.

1. alpha-D-Glucose 1-phosphate 1,6-phosphomutase, EC 5.4.2.2, 2.7.5.1
   Glucose-1-phosphate <=> D-glucose-6-phosphate  (cytosol)
   Genes: k141_68659_3118_1790

2. D-Ribose 1,5-phosphomutase, EC 5.4.2.2, 2.7.5.1
   Ribose 1-phosphate <=> ribose-5-phosphate  (cytosol)
   Genes: k141_68659_3118_1790

3. alpha-D-Hexose 1-phosphate 1,6-phosphomutase, EC 5.4.2.2, 2.7.5.1
   alpha-D-Hexose 1-phosphate <=> alpha-D-Hexose 6-phosphate  (cytosol)
   Genes: k141_68659_3118_1790

4. alpha-D-glucose 1,6-phosphomutase, EC 5.4.2.2, 2.7.5.1
   Glucose-1-phosphate <=> beta-D-Glucose 6-phosphate  (cytosol)
   Genes: k141_68659_3118_1790

5. D-Ribose 1,5-phosphomutase, EC 5.4.2.2, 2.7.5.1
   Ribose 1-phosphate <=> alpha-D-Ribose 5-phosphate  (cytosol)
   Genes: k141_68659_3118_1790

Subsystem: sucrose degradation II (sucrose synthase)